Amino Acid Metabolism in an organism or community that the file does not name
Subsystem of NT5001 (franciscozorrilla/melanie_screen_GEMs), a genome-scale metabolic model of an organism or community that the file does not name. It holds 8 reactions and 6 genes.
The model file names no subsystems; reactions are grouped by the subsystem or pathway that their identifiers have in BiGG, VMH, KEGG or MetaCyc, so a group may be only a fragment of its pathway.

- L-Alanine + H2O + NAD+ → H+ + NADH + Ammonium + Pyruvate in the cytosol. L-alanine dehydrogenase (EC 1.4.1.1), encoded by NZ_AP025240_1_3756.
- L-Aspartate 4-semialdehyde + H+ + NADPH + Putrescine → H2O + NADP+ + Carboxyspermidine in the cytosol. Carboxyspermidine dehydrogenase (EC 1.5.1.43), encoded by NZ_AP025240_1_2372.
- H+ + Carboxyspermidine → CO2 + Spermidine in the cytosol. Carboxynorspermidine decarboxylase (EC 4.1.1.96), encoded by NZ_AP025240_1_3505.
- LL-2,6-Diaminoheptanedioate + 2-Oxoglutarate → L-Glutamate + H+ + H2O + 2,3,4,5-Tetrahydrodipicolinate in the cytosol. LL-diaminopimelate aminotransferase (EC 2.6.1.83), encoded by NZ_AP025240_1_3981.
- ATP + CoA + 4-Hydroxyphenylacetate → AMP + Diphosphate + 4 Hydroxyphenylacetyl CoA C29H42N7O18P3S in the cytosol. Phenylacetate-CoA ligase (hydroxyphenylacetate) (EC 6.2.1.-), encoded by NZ_AP025240_1_2262.
- ATP + CoA + Indole 3 acetate → AMP + Diphosphate + S-2-(indol-3-yl)acetyl-CoA in the cytosol. Phenylacetate-CoA ligase (indoleacetate), encoded by NZ_AP025240_1_2262.
- L-Glutamate 5-semialdehyde + H2O + NAD+ → L-Glutamate + 2 H+ + NADH in the cytosol. PUTA3 (EC 1.2.1.88), encoded by NZ_AP025240_1_3588.
- L-Homoserine + O-Phospho-L-serine → O-Phospho-L-homoserine + L-Serine in the cytosol. Phosphoserine:homoserine phosphotransferase, no gene assigned.

Genes: NZ_AP025240_1_3756, NZ_AP025240_1_3505, NZ_AP025240_1_2372, NZ_AP025240_1_3981, NZ_AP025240_1_2262, NZ_AP025240_1_3588